One subsystem of AGORA 1.03 Alcaligenes faecalis subsp. faecalis NBRC 13111, a genome-scale metabolic model of Alcaligenes faecalis subsp. faecalis NBRC 13111: 18 reactions and 11 genes.

reaction | equation | compartment | EC | gene rule | PMID
1-deoxy-D-xylulose 5-phosphate synthase | Glyceraldehyde 3-phosphate + proton + pyruvate → carbon dioxide + 1-deoxy-D-xylulose 5-phosphate | cytosol | 2.2.1.7 | g.239717.CDS.1818 | -
1-deoxy-D-xylulose reductoisomerase, reversible | 1-deoxy-D-xylulose 5-phosphate + proton + Nicotinamide adenine dinucleotide phosphate - reduced ⇌ 2-C-methyl-D-erythritol 4-phosphate + Nicotinamide adenine dinucleotide phosphate | cytosol | - | g.239717.CDS.828 | -
2-C-methyl-D-erythritol 4-phosphate cytidylyltransferase | 2-C-methyl-D-erythritol 4-phosphate + CTP + proton → 4-(cytidine 5-diphospho)-2-C-methyl-D-erythritol + Diphosphate | cytosol | 2.7.7.60 | g.239717.CDS.1183 | -
4-(cytidine 5-diphospho)-2-C-methyl-D-erythritol kinase | 4-(cytidine 5-diphospho)-2-C-methyl-D-erythritol + ATP → 2-phospho-4-(cytidine 5-diphospho)-2-C-methyl-D-erythritol + ADP + proton | cytosol | 2.7.1.148 | g.239717.CDS.1906 | -
2-C-methyl-D-erythritol 2,4-cyclodiphosphate synthase | 2-phospho-4-(cytidine 5-diphospho)-2-C-methyl-D-erythritol → 2-C-methyl-D-erythritol 2,4-cyclodiphosphate + CMP | cytosol | 4.6.1.12 | g.239717.CDS.1064 or g.239717.CDS.3219 | -
2C-methyl-D-erythritol 2,4 cyclodiphosphate dehydratase | 2-C-methyl-D-erythritol 2,4-cyclodiphosphate + Nicotinamide adenine dinucleotide - reduced → 1-hydroxy-2-methyl-2-(E)-butenyl 4-diphosphate + Water + Nicotinamide adenine dinucleotide | cytosol | - | g.239717.CDS.581 | -
1-hydroxy-2-methyl-2-(E)-butenyl 4-diphosphate reductase (dmpp) | 1-hydroxy-2-methyl-2-(E)-butenyl 4-diphosphate + proton + Nicotinamide adenine dinucleotide - reduced → Dimethylallyl diphosphate + Water + Nicotinamide adenine dinucleotide | cytosol | 1.17.1.2 | g.239717.CDS.748 | -
4-hydroxy-3-methylbut-2-enyl diphosphate reductase (NADP), reversible | 1-hydroxy-2-methyl-2-(E)-butenyl 4-diphosphate + proton + Nicotinamide adenine dinucleotide phosphate - reduced ⇌ Dimethylallyl diphosphate + Water + Nicotinamide adenine dinucleotide phosphate | cytosol | - | g.239717.CDS.748 | -
1-hydroxy-2-methyl-2-(E)-butenyl 4-diphosphate reductase (ipdp) | 1-hydroxy-2-methyl-2-(E)-butenyl 4-diphosphate + proton + Nicotinamide adenine dinucleotide - reduced → Water + Isopentenyl diphosphate + Nicotinamide adenine dinucleotide | cytosol | 1.17.1.2 | g.239717.CDS.748 | -
geranylgeranyltranstransferase | 2-trans,6-trans,10-trans-geranylgeranyl diphosphate(3-) + Isopentenyl diphosphate → all-trans-Pentaprenyl diphosphate + Diphosphate | cytosol | 2.5.1.81 | g.239717.CDS.1647 | -
trans-pentaprenyltranstransferase | Isopentenyl diphosphate + all-trans-Pentaprenyl diphosphate → all-trans-Hexaprenyl diphosphate + Diphosphate | cytosol | 2.5.1.- | g.239717.CDS.1647 | -
trans-hexaprenyltranstransferase | all-trans-Hexaprenyl diphosphate + Isopentenyl diphosphate → all-trans-Heptaprenyl diphosphate + Diphosphate | cytosol | 2.5.1.- | g.239717.CDS.1647 | -
all-trans-Heptaprenyltransferase | all-trans-Heptaprenyl diphosphate + Isopentenyl diphosphate → all-trans-Octaprenyl diphosphate + Diphosphate | cytosol | - | g.239717.CDS.1647 | -
prenyl transferase | Farnesyl diphosphate + 4 Isopentenyl diphosphate → all-trans-Heptaprenyl diphosphate + 4 Diphosphate | cytosol | - | - | -
isopentenyl-diphosphateNAD(P)+ oxidoreductase | 1-hydroxy-2-methyl-2-(E)-butenyl 4-diphosphate + proton + Nicotinamide adenine dinucleotide phosphate - reduced → Water + Isopentenyl diphosphate + Nicotinamide adenine dinucleotide phosphate | cytosol | - | g.239717.CDS.748 | -
geranylgeranyltransferase | 2 2-trans,6-trans,10-trans-geranylgeranyl diphosphate(3-) ⇌ Prephytoene diphosphate + Diphosphate | cytosol | - | g.239717.CDS.1681 or g.239717.CDS.1564 | -
geranylgeranyltransferase | Prephytoene diphosphate ⇌ Phytoene + Diphosphate | cytosol | - | g.239717.CDS.1564 or g.239717.CDS.1681 | -
geranylgeranyltransferase | Prephytoene diphosphate ⇌ 15-cis-Phytoene + Diphosphate | cytosol | - | g.239717.CDS.1564 or g.239717.CDS.1681 | -

Genes: g.239717.CDS.1906, g.239717.CDS.748, g.239717.CDS.828, g.239717.CDS.1818, g.239717.CDS.1681, g.239717.CDS.1564, g.239717.CDS.1647, g.239717.CDS.581, g.239717.CDS.1064, g.239717.CDS.3219, g.239717.CDS.1183

Subsystem: Terpenoid backbone biosynthesis